# Glycerophospholipid metabolism - Faecalibacterium duncaniae JCM 31915
KEGG pathway fdu00564
Organism: Faecalibacterium duncaniae JCM 31915 (Prokaryotes > Bacteria > Clostridia > Faecalibacterium)
Derived from the reference map by orthology, which does not show that the pathway is active here.
Class: Metabolism > Lipid metabolism

Reactions:
* Phosphatidate => CDP-diacylglycerol. CTP + Phosphatidate <=> Diphosphate + CDP-diacylglycerol (R01799, EC 2.7.7.41). Catalysed by phosphatidate cytidylyltransferase: GXM22_06235.
* 1,2-Diacyl-sn-glycerol => Phosphatidate. ATP + 1,2-Diacyl-sn-glycerol <=> ADP + Phosphatidate (R02240, EC 2.7.1.107). Catalysed by diacylglycerol kinase (ATP): GXM22_06345.
* sn-Glycero-3-phosphocholine => sn-Glycerol 3-phosphate + Choline. sn-Glycero-3-phosphocholine + H2O <=> Choline + sn-Glycerol 3-phosphate (R01030, EC 3.1.4.46). Catalysed by glycerophosphoryl diester phosphodiesterase: GXM22_09575, GXM22_02400.
* sn-Glycerol 3-phosphate <=> Glycerone phosphate. sn-Glycerol 3-phosphate + NAD+ <=> Glycerone phosphate + NADH + H+ (R00842, EC 1.1.1.94). Catalysed by glycerol-3-phosphate dehydrogenase (NAD(P)+): GXM22_11880.
* 1-Acyl-sn-glycerol 3-phosphate => Phosphatidate. Phosphatidate + CoA <=> 1-Acyl-sn-glycerol 3-phosphate + Acyl-CoA (R02241, EC 2.3.1.51). Catalysed by 1-acyl-sn-glycerol-3-phosphate acyltransferase: GXM22_00965, GXM22_02740.
* sn-Glycerol 3-phosphate <=> Glycerone phosphate. sn-Glycerol 3-phosphate + NADP+ <=> Glycerone phosphate + NADPH + H+ (R00844, EC 1.1.1.94). Catalysed by glycerol-3-phosphate dehydrogenase (NAD(P)+): GXM22_11880.
* sn-Glycerol 3-phosphate => 1-Acyl-sn-glycerol 3-phosphate. Acyl phosphate + sn-Glycerol 3-phosphate <=> 1-Acyl-sn-glycerol 3-phosphate + Orthophosphate (R12241, EC 2.3.1.275). Catalysed by acyl phosphate:glycerol-3-phosphate acyltransferase: plsY (GXM22_03970).
* sn-Glycero-3-phosphoethanolamine => Ethanolamine + sn-Glycerol 3-phosphate. sn-Glycero-3-phosphoethanolamine + H2O <=> Ethanolamine + sn-Glycerol 3-phosphate (R01470, EC 3.1.4.46). Catalysed by glycerophosphoryl diester phosphodiesterase: GXM22_09575, GXM22_02400.
* CDP-diacylglycerol => Phosphatidylglycerophosphate. CDP-diacylglycerol + sn-Glycerol 3-phosphate <=> CMP + Phosphatidylglycerophosphate (R01801, EC 2.7.8.5). Catalysed by CDP-diacylglycerol---glycerol-3-phosphate 3-phosphatidyltransferase: pgsA (GXM22_13285).
* Phosphatidylglycerol => Cardiolipin. 2 Phosphatidylglycerol <=> Cardiolipin + Glycerol (R07390, EC 2.7.8.-). Catalysed by cardiolipin synthase A/B: cls (GXM22_09270), GXM22_13550, cls (GXM22_01910).
* Phosphatidylglycerol => Cardiolipin. Phosphatidylglycerol + Phosphatidylethanolamine <=> Cardiolipin + Ethanolamine (R11062, EC 2.7.8.-). Catalysed by cardiolipin synthase C: GXM22_01915.
